Path2Models BMID000000141688: Reactions with no subsystem (part 7 of 8)
Organism: Mus musculus
977 reactions and 2126 genes.

reaction | equation | compartment | EC | gene rule | PMID
MNXR61892_i | H2O + alpha-lactose ⇌ beta-D-glucose + beta-D-galactose | intracellular | 3.2.1.108, 3.2.1.23 | MetaCyc_MGI_88150_MONOMER or MetaCyc_MGI_2685956_MONOMER or MetaCyc_MGI_1918143_MONOMER or MetaCyc_MGI_104576_MONOMER or MetaCyc_MGI_2388283_MONOMER or MetaCyc_MGI_88151_MONOMER | -
MNXR19760_i | H2O + glycogen ⇌ beta-D-glucose + glycogen | intracellular | 3.2.1.3 | MetaCyc_MGI_1203495_MONOMER | -
MNXR59713_i: 3-Ketolactose galactohydrolase | H2O + 3'-ketolactose ⇌ beta-D-glucose + 3-keto-beta-D-galactose | intracellular | 3.2.1.23 | MetaCyc_MGI_1918143_MONOMER or MetaCyc_MGI_104576_MONOMER or MetaCyc_MGI_2388283_MONOMER or MetaCyc_MGI_88151_MONOMER | -
MNXR61973_i | limit dextrin + alpha-D-glucose 1-phosphate(2-) ⇌ glycogen + phosphate | intracellular | 2.4.1.1 | MetaCyc_MGI_97830_MONOMER or MetaCyc_MGI_97829_MONOMER or MetaCyc_MGI_97828_MONOMER | -
MNXR22897_i | glycogen ⇌ a glucosylated glycogenin | intracellular | 2.4.1.18 | MetaCyc_MGI_1921435_MONOMER | -
MNXR63367_i | a glucosylated glycogenin + UDP ⇌ a glucosylated glycogenin + UDP-D-glucose(2-) | intracellular | 2.4.1.11 | MetaCyc_MGI_2385254_MONOMER or MetaCyc_MGI_101805_MONOMER | -
MNXR63257_i | H(+) + UDP + O-beta-D-glucosyl-trans-zeatin ⇌ cis-zeatin + UDP-D-glucose(2-) | intracellular | 2.4.1.215 | MetaCyc_MGI_3580642_MONOMER | -
MNXR63255_i | H(+) + cis-zeatin-7-N-glucoside + UDP ⇌ cis-zeatin + UDP-D-glucose(2-) | intracellular | 2.4.1.- | MetaCyc_MGI_3580642_MONOMER | -
MNXR63256_i | H(+) + cis-zeatin-9-N-glucoside + UDP ⇌ cis-zeatin + UDP-D-glucose(2-) | intracellular | 2.4.1.- | MetaCyc_MGI_3580642_MONOMER | -
MNXR63250_i | H(+) + UDP + isopentenyladenine-9-N-glucoside ⇌ N(6)-dimethylallyladenine + UDP-D-glucose(2-) | intracellular | 2.4.1.- | MetaCyc_MGI_3580642_MONOMER | -
MNXR63249_i | H(+) + UDP + isopentenyladenine-7-N-glucoside ⇌ N(6)-dimethylallyladenine + UDP-D-glucose(2-) | intracellular | 2.4.1.- | MetaCyc_MGI_3580642_MONOMER | -
MNXR63244_i | H(+) + UDP + trans-zeatin-7-N-glucoside ⇌ UDP-D-glucose(2-) + zeatin | intracellular | 2.4.1.- | MetaCyc_MGI_3580642_MONOMER | -
MNXR63245_i | H(+) + UDP + trans-zeatin-9-N-glucoside ⇌ UDP-D-glucose(2-) + zeatin | intracellular | 2.4.1.- | MetaCyc_MGI_3580642_MONOMER | -
MNXR63246_i | H(+) + trans-zeatin-O-glucoside + UDP ⇌ UDP-D-glucose(2-) + zeatin | intracellular | 2.4.1.203 | MetaCyc_MGI_3580642_MONOMER | -
_2.4.1.11-RXN: 2.4.1.11-RXN | UDP-D-glucose(2-) + alpha-D-glucose ⇌ alpha-D-glucose + UDP | intracellular | - | MetaCyc_MGI_2385254_MONOMER or MetaCyc_MGI_101805_MONOMER | -
MNXR39720_i | H2O + alpha-maltotriose ⇌ beta-maltose + alpha-D-glucose | intracellular | 3.2.1.20 | MetaCyc_MGI_1203495_MONOMER | -
MNXR63885_i | phosphate + alpha-D-glucose ⇌ alpha-D-glucose 1-phosphate(2-) + alpha-D-glucose | intracellular | 2.4.1.1 | MetaCyc_MGI_97830_MONOMER or MetaCyc_MGI_97829_MONOMER or MetaCyc_MGI_97828_MONOMER | -
MNXR63193_i | H2O + alpha-D-glucose ⇌ alpha-maltose + alpha-D-glucose | intracellular | 3.2.1.2 | - | -
MNXR14493_i | H2O + alpha-maltose ⇌ 2 alpha-D-glucose | intracellular | 3.2.1.107, 3.2.1.20, 3.2.1.22, 3.2.1.48, 3.2.1.84 | MetaCyc_MGI_1203495_MONOMER | -
MNXR61734_i | H2O + alpha-D-glucose ⇌ alpha-maltohexaose + alpha-D-glucose | intracellular | 3.2.1.1, 3.2.1.98 | MetaCyc_MGI_88019_MONOMER | -
MNXR62020_i | H2O + alpha-D-glucose ⇌ alpha-D-glucose + alpha-D-glucose | intracellular | 3.2.1.20 | MetaCyc_MGI_1203495_MONOMER | -
MNXR61869_i | H2O + alpha-D-glucose ⇌ alpha-maltopentaose + alpha-D-glucose | intracellular | 3.2.1.1 | MetaCyc_MGI_1921435_MONOMER or MetaCyc_MGI_88019_MONOMER | -
MNXR22483_i | a long-linear glucan + alpha-D-glucose ⇌ a short glucan | intracellular | 2.4.1.25 | - | -
MNXR22480_i | H2O + a long-linear glucan ⇌ a short glucan | intracellular | 3.2.1.1 | MetaCyc_MGI_1921435_MONOMER or MetaCyc_MGI_88019_MONOMER | -
MNXR63373_i | alpha-D-glucose ⇌ starch | intracellular | 2.4.1.18 | MetaCyc_MGI_1921435_MONOMER | -
MNXR22478_i | starch + H2O ⇌ a large-branched glucan | intracellular | 3.2.1.1 | MetaCyc_MGI_1921435_MONOMER or MetaCyc_MGI_104547_MONOMER or MetaCyc_MGI_104548_MONOMER or MetaCyc_MGI_88019_MONOMER or MetaCyc_MGI_88020_MONOMER | -
MNXR22479_i | a large-branched glucan + H2O ⇌ a long-linear glucan | intracellular | 3.2.1.41 | - | -
MNXR37629_i | a long-linear glucan + phosphate ⇌ a long-linear glucan + alpha-D-glucose 1-phosphate(2-) | intracellular | 2.4.1.1 | MetaCyc_MGI_97830_MONOMER or MetaCyc_MGI_97829_MONOMER or MetaCyc_MGI_97828_MONOMER | -
MNXR37313_i | beta-D-glucose 1-phosphate(2-) ⇌ alpha-D-glucose 1-phosphate(2-) | intracellular | - | - | -
MNXR33042_i: D-Glucose-1-phosphate phosphohydrolase | H2O + alpha-D-glucose 1-phosphate(2-) ⇌ D-glucopyranose + phosphate | intracellular | 3.1.3.10 | - | -
MNXR37839_i | alpha-D-glucose 1-phosphate(2-) ⇌ a debranched limit dextrin + phosphate | intracellular | 2.4.1.1 | MetaCyc_MGI_97829_MONOMER | -
MNXR37145_i | alpha-maltotetraose + alpha-D-glucose 1-phosphate(2-) ⇌ glycogen + phosphate | intracellular | 2.4.1.1 | MetaCyc_MGI_97830_MONOMER or MetaCyc_MGI_97829_MONOMER or MetaCyc_MGI_97828_MONOMER | -
MNXR61970_i | alpha-D-glucose ⇌ glycogen | intracellular | 2.4.1.18 | MetaCyc_MGI_1921435_MONOMER | -
MNXR63259_i | H(+) + UDP + dihydrozeatin-9-N-glucoside-O-glucoside ⇌ dihydrozeatin-9-N-glucoside + UDP-D-glucose(2-) | intracellular | 2.4.1.- | MetaCyc_MGI_3580642_MONOMER | -
MNXR63248_i | H(+) + dihydrozeatin-9-N-glucoside + UDP ⇌ dihydrozeatin + UDP-D-glucose(2-) | intracellular | 2.4.1.- | MetaCyc_MGI_3580642_MONOMER | -
MNXR63247_i | H(+) + UDP + dihydrozeatin-7-N-glucose ⇌ dihydrozeatin + UDP-D-glucose(2-) | intracellular | 2.4.1.- | MetaCyc_MGI_3580642_MONOMER | -
MNXR63252_i | H(+) + benzyladenine-9-N-glucoside + UDP ⇌ N-benzyladenine + UDP-D-glucose(2-) | intracellular | 2.4.1.- | MetaCyc_MGI_3580642_MONOMER | -
MNXR63251_i | H(+) + benzyladenine-7-N-glucoside + UDP ⇌ N-benzyladenine + UDP-D-glucose(2-) | intracellular | 2.4.1.- | MetaCyc_MGI_3580642_MONOMER | -
MNXR63253_i | H(+) + UDP + kinetin-7-N-glucoside ⇌ kinetin + UDP-D-glucose(2-) | intracellular | 2.4.1.- | MetaCyc_MGI_3580642_MONOMER | -
MNXR63254_i | H(+) + UDP + kinetin-9-N-glucoside ⇌ kinetin + UDP-D-glucose(2-) | intracellular | 2.4.1.- | MetaCyc_MGI_3580642_MONOMER | -
MNXR63258_i | H(+) + UDP + trans-zeatin-O-glucoside-7-N-glucoside ⇌ trans-zeatin-O-glucoside + UDP-D-glucose(2-) | intracellular | 2.4.1.- | MetaCyc_MGI_3580642_MONOMER | -
MNXR61971_i | H(+) + UDP + a glucosyl-glycogenin ⇌ UDP-D-glucose(2-) + a glycogenin | intracellular | 2.4.1.186 | MetaCyc_MGI_1351614_MONOMER | -
MNXR63366_i | H(+) + (1,4-α-D-glucosyl)n-glucosyl glucogenin + UDP ⇌ UDP-D-glucose(2-) + a glucosyl-glycogenin | intracellular | 2.4.1.186 | MetaCyc_MGI_1351614_MONOMER | -
MNXR61701_i | H2O + a beta-D-galactoside ⇌ beta-D-galactose + a non galactosylated galactose acceptor | intracellular | 3.2.1.23 | MetaCyc_MGI_2685956_MONOMER or MetaCyc_MGI_1918143_MONOMER or MetaCyc_MGI_104576_MONOMER or MetaCyc_MGI_2388283_MONOMER or MetaCyc_MGI_88151_MONOMER | -
MNXR59666_i: UDPgalactose:beta-D-galactosyl-1,4-N-acetyl-D-glucosamine 3-alpha-D-galactosyltransferase | H(+) + UDP + alpha-D-galactosyl-1,3-beta-D-galactosyl-1,4-N-acetyl-D-glucosamine ⇌ N-acetyllactosamine + UDP-alpha-D-galactose | intracellular | 2.4.1.87 | MetaCyc_MGI_95704_MONOMER | -
MNXR62042_i | H(+) + N-acetyllactosamine + UDP ⇌ N-acetyl-beta-D-glucosamine + UDP-alpha-D-galactose | intracellular | 2.4.1.90 | MetaCyc_MGI_1928387_MONOMER or MetaCyc_MGI_95705_MONOMER or MetaCyc_MGI_1858493_MONOMER or MetaCyc_MGI_1928767_MONOMER | -
MNXR19695_i | H2O + glycoprotein N-acetyl-D-glucosaminyl-phospho-D-mannose ⇌ H(+) + glycoprotein-phospho-D-mannose + N-acetyl-beta-D-glucosamine | intracellular | 3.1.4.45 | MetaCyc_MGI_1351598_MONOMER | -
MNXR20567_i | H(+) + N-acetyl-D-glucosamine 6-phosphate + ADP ⇌ N-acetyl-beta-D-glucosamine + ATP | intracellular | 2.7.1.59 | MetaCyc_MGI_1860418_MONOMER | -
MNXR63890_i | N-acetyl-beta-D-glucosamine + 1,6-anhydro-N-acetyl-beta-muramate ⇌ N-acetyl-β-D-glucosamine(anhydrous)-N-acetylmuramate + H2O | intracellular | 3.2.1.52 | MetaCyc_MGI_1932139_MONOMER or MetaCyc_MGI_96074_MONOMER | -
MNXR61526_i | H(+) + β-D-galactosyl-(1->4)-β-D-xylosyl-[core protein] + UDP ⇌ O-β-D-xylosyl-[core protein] + UDP-alpha-D-galactose | intracellular | 2.4.1.133 | MetaCyc_MGI_2384987_MONOMER | -
MNXR61595_i | UDP-alpha-D-xylose + a core protein L-serine ⇌ O-β-D-xylosyl-[core protein] + UDP | intracellular | 2.4.2.26 | MetaCyc_MGI_2444797_MONOMER or MetaCyc_MGI_2451073_MONOMER | -
MNXR61539_i | H(+) + α-D-galactosyl-(1,3)-β-D-galactosyl-(1,4)-N-acetyl-D-glucosaminyl-[glycoprotein] + UDP ⇌ β-D-galactosyl-1,4-N-acetyl-β-D-glucosaminyl-[glycoprotein] + UDP-alpha-D-galactose | intracellular | 2.4.1.87 | MetaCyc_MGI_1928380_MONOMER or MetaCyc_MGI_2137302_MONOMER or MetaCyc_MGI_2136878_MONOMER or MetaCyc_MGI_2145517_MONOMER or MetaCyc_MGI_1889505_MONOMER or MetaCyc_MGI_2152535_MONOMER or MetaCyc_MGI_2680208_MONOMER or MetaCyc_MGI_1858493_MONOMER or MetaCyc_MGI_1349403_MONOMER or MetaCyc_MGI_1349461_MONOMER or MetaCyc_MGI_2685279_MONOMER or MetaCyc_MGI_95704_MONOMER | -
MNXR36069_i | CMP-N-acetyl-beta-neuraminate + β-D-galactosyl-1,4-N-acetyl-β-D-glucosaminyl-[glycoprotein] ⇌ CMP + α-N-acetylneuraminyl-2,3-β-D-galactosyl-1,4-N-acetyl-D-glucosaminyl-glycoprotein | intracellular | 2.4.99.6 | MetaCyc_MGI_1316659_MONOMER | -
MNXR61538_i | H(+) + UDP + N-acetyl-β-D-glucosaminyl-1,6-β-D-galactosyl-1,4-N-acetyl-D-glucosaminyl-[glycoprotein] ⇌ UDP-N-acetyl-alpha-D-glucosamine(2-) + β-D-galactosyl-1,4-N-acetyl-β-D-glucosaminyl-[glycoprotein] | intracellular | 2.4.1.150 | MetaCyc_MGI_1100870_MONOMER | -
MNXR61537_i | H(+) + UDP + N-acetyl-β-D-glucosaminyl-1,3-β-D-galactosyl-1,4-N-acetyl-D-glucosaminyl-[glycoprotein] ⇌ UDP-N-acetyl-alpha-D-glucosamine(2-) + β-D-galactosyl-1,4-N-acetyl-β-D-glucosaminyl-[glycoprotein] | intracellular | 2.4.1.149 | MetaCyc_MGI_1919680_MONOMER | -
MNXR63414_i | H(+) + UDP + N-acetyl-β-D-glucosaminyl-1,4-(N-acetyl-D-glucosaminyl-1,2)-α-D-mannosyl-1,3-(β-N-acetyl-D-glucosaminyl-1,2-α-D-mannosyl-1,6)-β-D-mannosyl-R ⇌ (N-acetyl-β-D-glucosaminyl-1,2)-α-D-mannosyl-1,3-(β-N-acetyl-D-glucosaminyl-1,2-α-D-mannosyl-1,6)-β-D-mannosyl-R + UDP-N-acetyl-alpha-D-glucosamine(2-) | intracellular | 2.4.1.145 | MetaCyc_MGI_2143974_MONOMER or MetaCyc_MGI_1914819_MONOMER or MetaCyc_MGI_2662992_MONOMER | -
MNXR61559_i | H(+) + UDP + α-N-acetyl-D-glucosaminyl-(1->4)-β-D-glucuronosyl-(1->3)-β-D-galactosyl-(1->3)-β-D-galactosyl-(1->4)-β-D-xylosyl-[core protein] ⇌ UDP-N-acetyl-alpha-D-glucosamine(2-) + β-D-glucuronosyl-(1->3)-β-D-galactosyl-(1->3)-β-D-galactosyl-(1->4)-β-D-xylosyl-[core protein] | intracellular | 2.4.1.223 | MetaCyc_MGI_1860765_MONOMER or MetaCyc_MGI_95676_MONOMER or MetaCyc_MGI_1100870_MONOMER or MetaCyc_MGI_1919327_MONOMER or MetaCyc_MGI_2143261_MONOMER or MetaCyc_MGI_2384394_MONOMER or MetaCyc_MGI_1889574_MONOMER | -
MNXR61528_i | UDP + β-D-glucuronosyl-(1->3)-β-D-galactosyl-(1->3)-β-D-galactosyl-(1->4)-β-D-xylosyl-[core protein] ⇌ β-D-galactosyl-(1->3)-β-D-galactosyl-(1->4)-β-D-xylosyl-[core protein] + UDP-alpha-D-glucuronate(3-) | intracellular | 2.4.1.135 | MetaCyc_MGI_1919977_MONOMER or MetaCyc_MGI_1924148_MONOMER or MetaCyc_MGI_2389490_MONOMER | -
MNXR61527_i | β-D-galactosyl-(1->4)-β-D-xylosyl-[core protein] + UDP-alpha-D-galactose ⇌ β-D-galactosyl-(1->3)-β-D-galactosyl-(1->4)-β-D-xylosyl-[core protein] + UDP | intracellular | 2.4.1.134 | MetaCyc_MGI_2152819_MONOMER | -
MNXR64121_i | H(+) + UDP + trans-3-hydroxycotinine-glucuronide ⇌ trans-3-hydroxycotinine + UDP-alpha-D-glucuronate(3-) | intracellular | 2.4.1.17 | MetaCyc_MGI_2145969_MONOMER or MetaCyc_MGI_2146055_MONOMER or MetaCyc_MGI_3576092_MONOMER or MetaCyc_MGI_1919023_MONOMER or MetaCyc_MGI_3576100_MONOMER or MetaCyc_MGI_98900_MONOMER or MetaCyc_MGI_98898_MONOMER or MetaCyc_MGI_2137698_MONOMER or MetaCyc_MGI_3032636_MONOMER | -
MNXR64214_i | UDP + a glucuronosylated glucuronoside acceptor ⇌ a non-glucuronosylated glucuronoside acceptor + UDP-alpha-D-glucuronate(3-) | intracellular | 2.4.1.17 | MetaCyc_MGI_2145969_MONOMER or MetaCyc_MGI_2146055_MONOMER or MetaCyc_MGI_3576092_MONOMER or MetaCyc_MGI_3576090_MONOMER or MetaCyc_MGI_2140794_MONOMER or MetaCyc_MGI_2148239_MONOMER or MetaCyc_MGI_3576103_MONOMER or MetaCyc_MGI_2140962_MONOMER or MetaCyc_MGI_1919344_MONOMER or MetaCyc_MGI_3576095_MONOMER or MetaCyc_MGI_2149905_MONOMER or MetaCyc_MGI_3580629_MONOMER or MetaCyc_MGI_3032634_MONOMER or MetaCyc_MGI_3576049_MONOMER or MetaCyc_MGI_1919023_MONOMER or MetaCyc_MGI_3576100_MONOMER or MetaCyc_MGI_98900_MONOMER or MetaCyc_MGI_98898_MONOMER or MetaCyc_MGI_2137698_MONOMER or MetaCyc_MGI_3032636_MONOMER | -
MNXR61556_i | UDP + β-D-glucuronosyl- ⇌ UDP-alpha-D-glucuronate(3-) + N-acetyl-α-D-glucosaminide- | intracellular | 2.4.1.212 | MetaCyc_MGI_106590_MONOMER or MetaCyc_MGI_107821_MONOMER or MetaCyc_MGI_109599_MONOMER | -
MNXR63657_i | H(+) + UDP + oleanolate 3 beta-D-glucuronoside ⇌ oleanolate + UDP-alpha-D-glucuronate(3-) | intracellular | 2.4.1.17 | MetaCyc_MGI_2145969_MONOMER or MetaCyc_MGI_2146055_MONOMER or MetaCyc_MGI_98898_MONOMER or MetaCyc_MGI_2137698_MONOMER or MetaCyc_MGI_3032636_MONOMER or MetaCyc_MGI_3576092_MONOMER | -
MNXR64126_i | (-)-cotinine + UDP-alpha-D-glucuronate(3-) ⇌ cotinine-glucuronide + UDP | intracellular | 2.4.1.17 | MetaCyc_MGI_2145969_MONOMER or MetaCyc_MGI_2146055_MONOMER or MetaCyc_MGI_3576092_MONOMER or MetaCyc_MGI_1919023_MONOMER or MetaCyc_MGI_3576100_MONOMER or MetaCyc_MGI_98900_MONOMER or MetaCyc_MGI_98898_MONOMER or MetaCyc_MGI_2137698_MONOMER or MetaCyc_MGI_3032636_MONOMER | -
MNXR56854_i | H(+) + UDP + N-acetyl-β-D-glucosaminyl-1,2-α-D-mannosyl-1,3-(R1)-β-D-mannosyl-R2 ⇌ UDP-N-acetyl-alpha-D-glucosamine(2-) + α-D-mannosyl-1,3-(R1)-β-D-mannosyl-R2 | intracellular | 2.4.1.101 | MetaCyc_MGI_96973_MONOMER | -
MNXR61584_i | UDP + a N-acetyl-D-glucosaminyl-lipopolysaccharide ⇌ a lipopolysaccharide + UDP-N-acetyl-alpha-D-glucosamine(2-) | intracellular | 2.4.1.56 | MetaCyc_MGI_2137302_MONOMER | -
MNXR61517_i | H(+) + β-D-galactosyl-1,3-(N-acetyl-D-glucosaminyl-1,6)-N-acetyl-D-galactosaminyl-R + UDP ⇌ UDP-N-acetyl-alpha-D-glucosamine(2-) + β-D-galactosyl-1,3-N-acetyl-D-galactosaminyl-[glycoprotein] | intracellular | 2.4.1.102 | MetaCyc_MGI_95676_MONOMER | -
MNXR61523_i | H(+) + UDP + β-D-galactosyl-1,3-N-acetyl-D-galactosaminyl-[glycoprotein] ⇌ N-acetyl-D-galactosaminoglycan + UDP-alpha-D-galactose | intracellular | 2.4.1.122 | MetaCyc_MGI_2151071_MONOMER | -
MNXR56928_i: UDPgalactose:2-(2-hydroxyacyl)sphingosine 1-beta-D-galactosyl transferase | H(+) + UDP + 1-(beta-D-galactosyl)-2-(2-hydroxyacyl)sphingosine ⇌ 2-(2-hydroxyacyl)sphingosine + UDP-alpha-D-galactose | intracellular | 2.4.1.45 | MetaCyc_MGI_109522_MONOMER | -
MNXR61576_i | H(+) + UDP + a galactosyl-(1->3)-[α-L-fucosyl(1->2)]-D-galactosyl-R ⇌ a glycoprotein-α-L-fucosyl-(1,2)-D-galactose + UDP-alpha-D-galactose | intracellular | 2.4.1.37 | MetaCyc_MGI_2135738_MONOMER | -
MNXR61578_i | H(+) + UDP + glycoprotein N-acetyl-α-D-galactosaminyl-(1,3)-[α-L-fucosyl-(1,2)]-D-galactose ⇌ a glycoprotein-α-L-fucosyl-(1,2)-D-galactose + UDP-N-acetyl-D-galactosamine | intracellular | 2.4.1.40 | MetaCyc_MGI_2135738_MONOMER | -
MNXR61593_i | H(+) + UDP + beta-D-GalNAc-(1->4)-[alpha-Neu5Ac-(2->3)]-beta-D-Gal-(1->4)-beta-D-Glc-(1<->1')-Cer ⇌ UDP-N-acetyl-D-galactosamine + alpha-N-acetylneuraminyl-(2->3)-alpha-D-galactosyl-(1->4)-beta-D-glucosyl-(1<->1)-ceramide | intracellular | 2.4.1.92 | MetaCyc_MGI_1342057_MONOMER | -
MNXR61534_i | H(+) + UDP + N-acetyl-β-D-glucosaminyl-1,3-β-D-galactosyl-1,3-(N-acetyl-β-D-glucosaminyl-1,6)-N-acetyl-D-galactosaminyl-[glycoprotein] ⇌ β-D-galactosyl-1,3-(N-acetyl-D-glucosaminyl-1,6)-N-acetyl-D-galactosaminyl-R + UDP-N-acetyl-alpha-D-glucosamine(2-) | intracellular | 2.4.1.146 | MetaCyc_MGI_1915523_MONOMER | -
MNXR36825_i | UDP-N-acetyl-alpha-D-glucosamine(2-) + a lysosomal-enzyme-D-mannose ⇌ a lysosomal-enzyme N-acetyl-D-glucosaminyl-phospho-D-mannose + UMP(2-) | intracellular | 2.7.8.17 | MetaCyc_MGI_3643902_MONOMER or MetaCyc_MGI_95788_MONOMER | -
UMPKI-RXN | ATP + UMP(2-) ⇌ H(+) + ADP + UDP | intracellular | - | MetaCyc_MGI_99830_MONOMER or MetaCyc_MGI_1913838_MONOMER | -
MNXR64216_i | H2O + UDP-sugar ⇌ 2 H(+) + alpha-D-hexose 1-phosphate(2-) + UMP(2-) | intracellular | 3.6.1.45 | MetaCyc_MGI_1913424_MONOMER | -
MNXR61531_i | H(+) + 6-(2-[N-acetyl-β-D-glucosaminyl]-α-D-mannosyl)-β-D-mannosyl-R + UDP ⇌ 6-(α-D-mannosyl)-β-D-mannosyl-R + UDP-N-acetyl-alpha-D-glucosamine(2-) | intracellular | 2.4.1.143 | MetaCyc_MGI_2384966_MONOMER | -
MNXR61532_i | H(+) + UDP + 4-(N-acetyl-β-D-glucosaminyl)-β-D-mannosyl-[glycoprotein] ⇌ β-D-mannosyl-[glycoprotein] + UDP-N-acetyl-alpha-D-glucosamine(2-) | intracellular | 2.4.1.144 | MetaCyc_MGI_104532_MONOMER | -
MNXR61533_i | H(+) + 3-(2,4-bis[N-acetyl-β-D-glucosaminyl]-α-D-mannosyl)-β-D-mannosyl-R + UDP ⇌ 6-(2-[N-acetyl-β-D-glucosaminyl]-α-D-mannosyl)-β-D-mannosyl-R + UDP-N-acetyl-alpha-D-glucosamine(2-) | intracellular | 2.4.1.145 | MetaCyc_MGI_2143974_MONOMER or MetaCyc_MGI_1914819_MONOMER or MetaCyc_MGI_2662992_MONOMER | -
MNXR61594_i | H(+) + a [protein]-N4-(N-acetyl-D-glucosaminyl)-L-asparagine + UDP ⇌ UDP-N-acetyl-alpha-D-glucosamine(2-) + a [protein]-L-asparagine | intracellular | 2.4.1.94 | MetaCyc_MGI_1339639_MONOMER | -
MNXR61522_i | H(+) + a glycoprotein with the oligosaccharide chain attached by N-glycosyl linkage to protein L-asparagine + dolichyl diphosphate ⇌ a [protein]-L-asparagine + dolichyl diphosphooligosaccharide | intracellular | 2.4.1.119 | MetaCyc_MGI_105124_MONOMER or MetaCyc_MGI_101912_MONOMER or MetaCyc_MGI_98084_MONOMER or MetaCyc_MGI_1194508_MONOMER or MetaCyc_MGI_98085_MONOMER or MetaCyc_MGI_1924015_MONOMER or MetaCyc_MGI_1913607_MONOMER or MetaCyc_MGI_1913309_MONOMER or MetaCyc_MGI_1915542_MONOMER | -
MNXR15708_i: CMP-N-acetylneuraminate:beta-D-galactosyl-1,4-N-acetyl-beta-D--glucosamine alpha-2,6-N-acetylneuraminyltransferase | H(+) + CMP + alpha-N-acetylneuraminyl-(2->6)-beta-D-galactosyl-(1->4)-N-acetyl-beta-D-glucosamine ⇌ CMP-N-acetyl-beta-neuraminate + N-acetyllactosamine | intracellular | 2.4.99.1 | MetaCyc_MGI_2445190_MONOMER or MetaCyc_MGI_108470_MONOMER | -
MNXR36063_i: CMP-N-acetylneuraminate:alpha-N-acetylneuraminyl-2,3-beta-D-galactoside alpha-2,8-N-acetylneuraminyltransferase | CMP-N-acetyl-beta-neuraminate + α-N-acetylneuraminyl-2,3-β-D-galactosyl-R ⇌ CMP + α-N-acetylneuraminyl-2,8-α-N-acetylneuraminyl-2,3-β-D-galactosyl-R | intracellular | 2.4.99.8 | MetaCyc_MGI_106011_MONOMER | -
MNXR8058_i | glycano-1,3-(N-acetyl-α-D-galactosaminyl)-glycoprotein + CMP-N-acetyl-beta-neuraminate ⇌ glycano-(2,6-α-N-acetylneuraminyl)-(N-acetyl-D-galactosaminyl)-glycoprotein + CMP | intracellular | 2.4.99.3 | MetaCyc_MGI_1355316_MONOMER or MetaCyc_MGI_1341826_MONOMER | -
MNXR36805_i | CMP-N-acetyl-beta-neuraminate + α-N-acetylneuraminyl-(2->3)-β-D-galactosyl-(1->3)-N-acetyl-D-galactosaminyl-R ⇌ CMP + α-N-acetylneuraminyl-(2->3)-β-D-galactose-(1->3)-(α-N-acetylneuraminyl-(2->6))-N-acetyl-D-galactosaminyl-R | intracellular | 2.4.99.7 | MetaCyc_MGI_1341894_MONOMER | -
MNXR19827_i | polypeptide ⇌ 2 polypeptide | intracellular | 3.4.11.-, 3.4.11.2, 3.4.21.- | MetaCyc_MGI_96749_MONOMER | -
MNXR62024_i | H(+) + isobutyryl-CoA + FAD ⇌ H(+) + FADH2 + methylacrylyl-CoA | intracellular | 1.3.8.- | MetaCyc_MGI_1914198_MONOMER | -
MNXR62029_i | H2O + methylacrylyl-CoA ⇌ 3-hydroxy-2-methylpropanoyl-CoA(4-) | intracellular | 4.2.1.17 | MetaCyc_MGI_1277964_MONOMER or MetaCyc_MGI_2136460_MONOMER | -
MNXR5724_i: 3-Hydroxy-2-methylpropanoyl-CoA hydrolase | H(+) + CoA + 3-hydroxy-2-isobutyrate ⇌ 3-hydroxy-2-methylpropanoyl-CoA(4-) + H2O | intracellular | 3.1.2.4 | MetaCyc_MGI_1923792_MONOMER | -
MNXR24657_i | glycine + 3-chlorobenzoate ⇌ m-chlorohippurate + H2O | intracellular | - | - | -
MNXR63891_i | 2-amino-3-hydroxybutanoic acid ⇌ glycine + acetaldehyde | intracellular | 4.1.2.5 | MetaCyc_MGI_1277989_MONOMER or MetaCyc_MGI_98299_MONOMER | -
MNXR1047_i | 2 H2O + acetaldehyde ⇌ hydrogen peroxide + ethanol | intracellular | 1.11.1.6 | MetaCyc_MGI_88271_MONOMER | -
MNXR23435_i | ethanol + phosphate ⇌ ethyl phosphate(2-) + H2O | intracellular | 3.1.3.1 | MetaCyc_MGI_1924018_MONOMER or MetaCyc_MGI_108009_MONOMER or MetaCyc_MGI_87984_MONOMER or MetaCyc_MGI_87982_MONOMER or MetaCyc_MGI_87983_MONOMER | -
MNXR23434_i | H2O + diethylphosphate ⇌ H(+) + ethyl phosphate(2-) + ethanol | intracellular | 3.1.3.- | MetaCyc_MGI_1201792_MONOMER or MetaCyc_MGI_1321390_MONOMER or MetaCyc_MGI_1891434_MONOMER or MetaCyc_MGI_2143702_MONOMER or MetaCyc_MGI_97370_MONOMER or MetaCyc_MGI_97523_MONOMER | -
MNXR63277_i | H(+) + a mannosyl-(N-acetylglucosaminyl)2-diphosphodolichol + GDP-alpha-D-mannose ⇌ H(+) + a (mannosyl)2-(N-acetylglucosaminyl)2-diphosphodolichol + GDP(2-) | intracellular | 2.4.1.132 | - | -
MNXR55553_i | H(+) + H2O + GDP-alpha-D-mannose ⇌ H(+) + D-mannopyranose + GDP(2-) | intracellular | 3.2.1.- | - | -
MNXR20052_i: alpha-tubulin:L-tyrosine ligase (ADP-forming) | α-tubulin + ADP + phosphate ⇌ detyrosinated α-tubulin + ATP + L-tyrosine zwitterion | intracellular | 6.3.2.25 | MetaCyc_MGI_2443047_MONOMER or MetaCyc_MGI_1922902_MONOMER or MetaCyc_MGI_1920845_MONOMER or MetaCyc_MGI_1916987_MONOMER or MetaCyc_MGI_1914784_MONOMER | -
MNXR64125_i | (-)-cotinine ⇌ cotinine methonium ion | intracellular | - | - | -
MNXR64124_i | (-)-cotinine ⇌ cotinine N-oxide | intracellular | - | - | -
MNXR61712_i | an N-acetyl-β-D-hexosaminide + H2O ⇌ an N-acetyl-β-D-hexosamine + A | intracellular | 3.2.1.52 | MetaCyc_MGI_1932139_MONOMER or MetaCyc_MGI_96074_MONOMER or MetaCyc_MGI_96073_MONOMER | -
MNXR15511_i: R03979 | H2O + aryl dialkyl phosphate ⇌ phenol + dialkyl phosphate | intracellular | 3.1.8.1 | MetaCyc_MGI_103295_MONOMER or MetaCyc_MGI_106687_MONOMER | -
MNXR22505_i | L-canavanine + fumarate(2-) ⇌ canavaninosuccinate | intracellular | 4.3.2.1 | MetaCyc_MGI_88084_MONOMER | -
MNXR4427_i: methanol:hydrogen-peroxide oxidoreductase | 2 H2O + formaldehyde ⇌ methanol + hydrogen peroxide | intracellular | 1.11.1.21, 1.11.1.6, 1.11.1.7 | Prdx6 or Cat | -
_2-MEBUCOA-FAD-RXN: 2-MEBUCOA-FAD-RXN | H(+) + 2-methylbutanoyl-CoA + FAD ⇌ 2-methylbut-2-enoyl-CoA + FADH2 | intracellular | - | - | -
MNXR24137_i | uracil + an AP(apurinic or apyrimidinic) site created by glycosylic bond cleavage ⇌ a DNA with uracil | intracellular | 3.2.2.27 | MetaCyc_MGI_109352_MONOMER | -
PSEUDOURIDYLATE-SYNTHASE-RXN | D-ribose 5-phosphate + uracil ⇌ H2O + pseudouridine 5'-phosphate(2-) | intracellular | - | MetaCyc_MGI_1919383_MONOMER or MetaCyc_MGI_1100526_MONOMER or MetaCyc_MGI_1914299_MONOMER or MetaCyc_MGI_1346317_MONOMER or MetaCyc_MGI_1929237_MONOMER or MetaCyc_MGI_1925947_MONOMER | -
MNXR62085_i | H(+) + queuine + a guanine34 in tRNA ⇌ guanine + queuosine at position 34 of a tRNA | intracellular | 2.4.2.29 | MetaCyc_MGI_1922194_MONOMER or MetaCyc_MGI_1931441_MONOMER | -
MNXR37237_i | purine ribonucleoside + phosphate ⇌ alpha-D-ribose 1-phosphate(2-) + purine nucleobase | intracellular | 2.4.2.1 | MetaCyc_MGI_97365_MONOMER or MetaCyc_MGI_3712328_MONOMER | -
MNXR61487_i | a DNA containing 6-O-methylguanine + peptidyl-cysteine ⇌ DNA (without 6-O-methylguanine) + a protein-S-methyl-L-cysteine | intracellular | 2.1.1.63 | MetaCyc_MGI_1919580_MONOMER or MetaCyc_MGI_96977_MONOMER | -
MNXR64132_i | 3-chlorobenzoate ⇌ bupropion | intracellular | - | - | -
MNXR64131_i | 2 H(+) + bupropion ⇌ erythrohydrobupropion | intracellular | - | - | -
MNXR8991_i: fatty acylamide amidohydrolase | H2O + anandamide ⇌ arachidonate + ethanolamine | intracellular | 3.5.1.99 | MetaCyc_MGI_109609_MONOMER | -
MNXR48672_i: 1-Alkyl-sn-glycero-3-phosphoethanolamine ethanolaminehydrolase | H2O + 1-alkyl-sn-glycero-3-phosphoethanolamine ⇌ ethanolamine + 1-alkyl-sn-glycerol 3-phosphate | intracellular | 3.1.4.39 | MetaCyc_MGI_1321390_MONOMER | -
MNXR7457_i: 2'-Deoxyribonucleoside diphosphate:oxidized-thioredoxin 2'-oxidoreductase | thioredoxin + ribonucleoside diphosphate ⇌ thioredoxin disulfide + H2O + 2'-deoxyribonucleoside diphosphate | intracellular | 1.17.4.1 | MetaCyc_MGI_102651_MONOMER or MetaCyc_MGI_2155865_MONOMER or MetaCyc_MGI_98181_MONOMER or MetaCyc_MGI_98180_MONOMER | -
MNXR64198_i | thioredoxin ⇌ thioredoxin disulfide + 2 e(-) | intracellular | - | - | -
MNXR7456_i: 2'-Deoxyribonucleoside triphosphate:oxydized-thioredoxin 2'-oxidoreductase | thioredoxin + ribonucleoside triphosphate ⇌ thioredoxin disulfide + H2O + 2'-deoxyribonucleoside triphosphate | intracellular | 1.17.4.2 | MetaCyc_MGI_102651_MONOMER or MetaCyc_MGI_2155865_MONOMER or MetaCyc_MGI_98180_MONOMER or MetaCyc_MGI_98181_MONOMER | -
MNXR63596_i | thioredoxin + a protein-L-methionine-(S)-S-oxide ⇌ thioredoxin disulfide + H2O + L-methionine zwitterion | intracellular | 1.8.4.11 | MetaCyc_MGI_106916_MONOMER or MetaCyc_MGI_2137680_MONOMER | -
MNXR8684_i: L-methionine:thioredoxin-disulfide S-oxidoreductase | thioredoxin + L-methionine (S)-S-oxide zwitterion ⇌ thioredoxin disulfide + H2O + L-methionine zwitterion | intracellular | 1.8.4.11, 1.8.4.13 | MetaCyc_MGI_2443538_MONOMER or MetaCyc_MGI_1923717_MONOMER | -
RXN-8669 | L-methionine zwitterion + thioredoxin disulfide + H2O ⇌ L-methionine (S)-S-oxide zwitterion + thioredoxin | intracellular | - | MetaCyc_MGI_106916_MONOMER | -
MNXR15262_i: R03157 | CoA + ATP + 3-hydroxypropanoate ⇌ 3-hydroxypropanoyl-CoA(4-) + ADP + phosphate | intracellular | 3.1.2.4, 6.2.1.- | Hibch | -
MNXR30608_i: citrate hydroxymutase | isocitrate(3-) ⇌ citrate | intracellular | 4.2.1.3 | Aco1 or Aco2 | -
MNXR8758_i: R07408 | 1-pyrroline + H2O ⇌ 4-ammoniobutanal | intracellular | 1.4.3.10, 1.5.99.6, 2.6.1.82 | - | -
MNXR63296_i | H(+) + 1,5-diazabicyclononane ⇌ 1-(3-aminopropyl)-pyrrolinium | intracellular | - | - | -
MNXR5074_i: iodide:hydrogen-peroxide oxidoreductase | 2 H2O + diiodine ⇌ 2 H(+) + 2 iodide + hydrogen peroxide | intracellular | 1.11.1.8 | MetaCyc_MGI_1917587_MONOMER or MetaCyc_MGI_98813_MONOMER | -
MNXR19879_i | a factor X ⇌ a factor Xa | intracellular | 3.4.21.21, 3.4.21.22, 3.4.24.58 | MetaCyc_MGI_88384_MONOMER or MetaCyc_MGI_109325_MONOMER | -
MNXR37433_i | H2O + dermatan sulfate ⇌ dermatan sulfate disaccharide | intracellular | 3.2.1.35 | - | -
MNXR19887_i | a complement 5 α chain ⇌ a complement C5 α' chain + a C5a anaphylatoxin | intracellular | 3.4.21.43, 3.4.21.47 | MetaCyc_MGI_105975_MONOMER or MetaCyc_MGI_88226_MONOMER | -
MNXR64123_i | 4-oxo-4-(pyridin-3-yl)butanoate ⇌ 4-oxo-4-(3-pyridyl)-N-methylbutanamide | intracellular | - | - | -
MNXR24644_i | 5'-hydroxycotinine ⇌ 4-oxo-4-(3-pyridyl)-N-methylbutanamide | intracellular | - | - | -
MNXR38031_i | trans-hexadec-2-enal + phosphoethanolamine ⇌ sphingosine-1-phosphate | intracellular | - | MetaCyc_MGI_1261415_MONOMER | -
MNXR34830_i | H(+) + ADP + sphingosine-1-phosphate ⇌ sphingosine(1+) + ATP | intracellular | - | MetaCyc_MGI_1861380_MONOMER or MetaCyc_MGI_1316649_MONOMER | -
MNXR38032_i | H2O + sphingosine-1-phosphate ⇌ sphingosine(1+) + phosphate | intracellular | - | MetaCyc_MGI_2135760_MONOMER | -
MNXR58444_i | H2O + 1-phosphatidyl-1D-myo-inositol 3,5-bisphosphate ⇌ 1-phosphatidyl-1D-myo-inositol 5-phosphate(3-) + phosphate | intracellular | 3.1.3.-, 3.1.3.64 | MetaCyc_MGI_1916075_MONOMER or MetaCyc_MGI_1921552_MONOMER or MetaCyc_MGI_1927753_MONOMER or MetaCyc_MGI_2143585_MONOMER | -
MNXR61667_i | H2O + a 1-phosphatidyl-1D-myo-inositol 3,4-bisphosphate ⇌ 1-phosphatidyl-1D-myo-inositol 5-phosphate(3-) + phosphate | intracellular | 3.1.3.66 | MetaCyc_MGI_2158925_MONOMER or MetaCyc_MGI_1931123_MONOMER | -
MNXR62245_i | H(+) + a 1-phosphatidyl-1D-myo-inositol 3,4-bisphosphate + ADP ⇌ ATP + 1-phosphatidyl-1D-myo-inositol 5-phosphate(3-) | intracellular | 2.7.1.- | - | -
MNXR11794_i: ATP:D-hexose 6-phosphotransferase | H(+) + D-hexose 6-phosphate + ADP ⇌ D-hexose + ATP | intracellular | 2.7.1.1 | MetaCyc_MGI_2384910_MONOMER or MetaCyc_MGI_2670962_MONOMER or MetaCyc_MGI_96103_MONOMER or MetaCyc_MGI_1315197_MONOMER or MetaCyc_MGI_96840_MONOMER | -
MNXR20028_i | a 3'-terminal unsaturated sugar + a 5'-phosphopolynucleotide ⇌ a DNA containing abasic site | intracellular | 4.2.99.18 | MetaCyc_MGI_1924872_MONOMER or MetaCyc_MGI_1313275_MONOMER or MetaCyc_MGI_88042_MONOMER or MetaCyc_MGI_2686058_MONOMER or MetaCyc_MGI_1920024_MONOMER or MetaCyc_MGI_1097693_MONOMER | -
MNXR14830_i: Threonine racemase | D-threonine zwitterion ⇌ L-threonine zwitterion | intracellular | 5.1.1.6 | MetaCyc_MGI_1351636_MONOMER | -
MNXR36949_i | H2O + a pyrophosphate-containing inositol phosphate ⇌ myo-inositol polyphosphate + phosphate | intracellular | 3.6.1.52 | MetaCyc_MGI_2147931_MONOMER or MetaCyc_MGI_1930957_MONOMER or MetaCyc_MGI_1918457_MONOMER | -
MNXR21450_i | indole-5,6-quinone + indole-5,6-quinone-2-carboxylate ⇌ melanochrome | intracellular | - | - | -
MNXR21485_i | eumelanin ⇌ melanochrome | intracellular | - | - | -
MNXR8240_i: L-Glutamine:phenylpyruvate aminotransferase | 2-oxoglutaramate + L-phenylalanine ⇌ keto-phenylpyruvate + L-glutamine zwitterion | intracellular | 2.6.1.64 | MetaCyc_MGI_2677849_MONOMER or MetaCyc_MGI_1917516_MONOMER | -
MNXR63730_i | dodecan-1-ol + icosanoyl-CoA(4-) ⇌ CoA + arachidoyl dodecanoate | intracellular | 2.3.1.75 | - | -
MNXR8726_i: cis-stilbene-oxide hydrolase | H2O + cis-stilbene oxide ⇌ (R,R)-hydrobenzoin | intracellular | 3.3.2.9 | MetaCyc_MGI_1913332_MONOMER or MetaCyc_MGI_95405_MONOMER | -